Cardiolipin Biosynthesis CL(18:0/20:5(5Z,8Z,11Z,14Z,17Z)/22:5(7Z,10Z,13Z,16Z,19Z)/22:5(4Z,7Z,10Z,13Z,16Z)) (SMP0213298)

Organism: Homo sapiens
Category: Metabolite Pathway / Metabolic

Summary:
Cardiolipin (CL) is an important component of the inner mitochondrial membrane where it constitutes about 20% of the total lipid composition. It is essential for the optimal function of numerous enzymes that are involved in mitochondrial energy metabolism (Wikipedia). Cardiolipin biosynthesis occurs mainly in the mitochondria, but there also exists an alternative synthesis route for CDP-diacylglycerol that takes place in the endoplasmic reticulum. This second route may supplement this pathway. All membrane-localized enzymes are coloured dark green in the image. First, dihydroxyacetone phosphate (or glycerone phosphate) from glycolysis is used by the cytosolic enzyme glycerol-3-phosphate dehydrogenase [NAD(+)] to synthesize sn-glycerol 3-phosphate. Second, the mitochondrial outer membrane enzyme glycerol-3-phosphate acyltransferase esterifies an acyl-group to the sn-1 position of sn-glycerol 3-phosphate to form 1-acyl-sn-glycerol 3-phosphate (lysophosphatidic acid or LPA). Third, the enzyme 1-acyl-sn-glycerol-3-phosphate acyltransferase converts LPA into phosphatidic acid (PA or 1,2-diacyl-sn-glycerol 3-phosphate) by esterifying an acyl-group to the sn-2 position of the glycerol backbone. PA is then transferred to the inner mitochondrial membrane to continue cardiolipin synthesis. Fourth, magnesium-dependent phosphatidate cytidylyltransferase catalyzes the conversion of PA into CDP-diacylglycerol. Fifth, CDP-diacylglycerol--glycerol-3-phosphate 3-phosphatidyltransferase synthesizes phosphatidylglycerophosphate (PGP). Sixth, phosphatidylglycerophosphatase and protein-tyrosine phosphatase dephosphorylates PGP to form phosphatidylglycerol (PG). Last, cardiolipin synthase catalyzes the synthesis of cardiolipin by transferring a phosphatidyl group from a second CDP-diacylglycerol to PG. It requires a divalent metal cation cofactor.

Reactions among these elements:
1. Dihydroxyacetone phosphate + NADH => Glycerol 3-phosphate + NAD; enzyme: Glycerol-3-phosphate dehydrogenase [NAD(+)], cytoplasmic (GPD1)
2. CDP-DG(18:0/20:5(5Z,8Z,11Z,14Z,17Z)) + Glycerol 3-phosphate => PGP(18:0/20:5(5Z,8Z,11Z,14Z,17Z)) + Cytidine monophosphate; enzyme: CDP-diacylglycerol--glycerol-3-phosphate 3-phosphatidyltransferase, mitochondrial
3. LysoPA(18:0/0:0) + Eicosapentaenoyl-CoA => Coenzyme A + PA(18:0/20:5(5Z,8Z,11Z,14Z,17Z)); enzyme: 1-Acyl-sn-glycerol-3-phosphate acyltransferase epsilon

Proteins:
Glycerol-3-phosphate dehydrogenase [NAD(+)], cytoplasmic (GPD1, P21695); 1-Acyl-sn-glycerol-3-phosphate acyltransferase epsilon (AGPAT5, Q9NUQ2); Phosphatidate cytidylyltransferase 2 (CDS2, O95674); CDP-diacylglycerol--glycerol-3-phosphate 3-phosphatidyltransferase, mitochondrial (PGS1, Q32NB8); Phosphatidylglycerophosphatase and protein-tyrosine phosphatase 1 (PTPMT1, Q8WUK0); Cardiolipin synthase (CRLS1, Q9UJA2); Glycerol-3-phosphate acyltransferase

Genes in the diagram:
GPAM

Metabolites:
CDP-DG(18:0/20:5(5Z,8Z,11Z,14Z,17Z)); CDP-DG(22:5(7Z,10Z,13Z,16Z,19Z)/22:5(4Z,7Z,10Z,13Z,16Z)); Coenzyme A; Cytidine monophosphate; Cytidine triphosphate; Dihydroxyacetone phosphate; Eicosapentaenoyl-CoA; Glycerol 3-phosphate; Heptadecanoyl-CoA; Hydrogen Ion; LysoPA(18:0/0:0); NAD; NADH; PA(18:0/20:5(5Z,8Z,11Z,14Z,17Z)); PG(16:0/16:0); PGP(18:0/20:5(5Z,8Z,11Z,14Z,17Z)); Phosphate; Pyrophosphate; Water

References:
PMID 16678169, PMID 21173190, PMID 22409430, PMID 18238778, PMID 16460752, PMID 24549054, PMID 7772607, PMID 14702039, PMID 17974005